Cell cycle - Caulobacter - Wolbachia endosymbiont of Dipetalonema caudispina
KEGG pathway weu04112
Organism: Wolbachia endosymbiont of Dipetalonema caudispina (Prokaryotes > Bacteria > Alphaproteobacteria > Wolbachia)
Derived from the reference map by orthology, which does not show that the pathway is active here.
Class: Cellular Processes > Cell growth and death

Cell cycle progression of Caulobacter crescentus is implemented by an elaborate transcriptional regulatory network. During the life cycle, Caulobacter divides asymmetrically producing two distinct cell types with specialized development programs. The sessile stalked cell immediately initiates a new round of division cycle, whereas the motile swarmer cell remains in the G1 phase for a defined interval before differentiating into the stalked cell and entering into the S phase. The division process is centered around three master regulator proteins, DnaA, GcrA, and CtrA. DnaA and GcrA together drive the synthesis of proteins needed to complete DNA replication. CtrA controls the transcription of a diverse group of genes, which are required for essential morphological, metabolic, and cell cycle events.

Interactions and regulation (reference wiring, genes placed by orthology):
  Key: -> activation, -| inhibition, => induced expression, =| repressed expression, --- binding, -+- dissociation, ..> indirect effect, -/- lost interaction, ... state change.
  dnaA => GOY14_02200 [dnaB]

Genes:
  GOY14_01795: endopeptidase La [K01338; EC 3.4.21.53]
  clpP (GOY14_01785): ATP-dependent Clp endopeptidase proteolytic subunit ClpP [K01358; EC 3.4.21.92]
  dnaA (GOY14_01735): chromosomal replication initiator protein DnaA [K02313]
  GOY14_02200: replicative DNA helicase [K02314; EC 5.6.2.3]
  GOY14_01395: PleD family two-component system response regulator [K02488; EC 2.7.7.65]
  GOY14_01760: UDP-N-acetylglucosamine--N-acetylmuramyl-(pentapeptide) pyrophosphoryl-undecaprenol N-acetylglucosamine transferase [K02563; EC 2.4.1.227]
  clpX (GOY14_01790): ATP-dependent Clp protease ATP-binding subunit ClpX [K03544]
  GOY14_00275: PDZ domain-containing protein [K11749; EC 3.4.24.-]
